L-lysine biosynthesis VI in Treponema bryantii NK4A124
Subsystem of Treponema_bryantii_NK4A124_[TrebryNK4A124_FD] (thh32/MiMiC2), a genome-scale metabolic model of Treponema bryantii NK4A124. It holds 8 reactions and 7 genes.

1. ATP:L-aspartate 4-phosphotransferase, EC 2.7.2.4
   ATP + L-Aspartate <-> ADP + 4-Phospho-L-aspartate  (cytosol)
   Genes: scaffold00014_21068_19650 or scaffold00019_34528_33218
   KEGG R00480; MetaNetX MNXR96085

2. L-Aspartate-4-semialdehyde:NADP+ oxidoreductase (phosphorylating), EC 1.2.1.11
   Phosphate + NADP + L-Aspartate4-semialdehyde <-> H+ + 4-Phospho-L-aspartate + NADPH  (cytosol)
   Genes: scaffold00002_199946_198882
   KEGG R02291; MetaNetX MNXR96039

3. L-Aspartate-4-semialdehyde hydro-lyase (adding pyruvate and cyclizing), EC 4.3.3.7, 4.2.1.52
   Pyruvate + L-Aspartate4-semialdehyde -> H+ + H2O + (2S,4S)-4-Hydroxy-2,3,4,5-tetrahydrodipicolinate  (cytosol)
   Genes: scaffold00002_200910_200008

4. 2,3,4,5-Tetrahydrodipicolinate:NAD+ oxidoreductase, EC 1.17.1.8, 1.3.1.26
   H+ + NADH + (2S,4S)-4-Hydroxy-2,3,4,5-tetrahydrodipicolinate -> H2O + NAD + tetrahydrodipicolinate  (cytosol)

5. 2,3,4,5-Tetrahydrodipicolinate:NADP+ oxidoreductase, EC 1.17.1.8, 1.3.1.26
   H+ + NADPH + (2S,4S)-4-Hydroxy-2,3,4,5-tetrahydrodipicolinate -> H2O + NADP + tetrahydrodipicolinate  (cytosol)

6. LL-2,6-Diaminoheptanedioate 2-epimerase, EC 5.1.1.7
   LL-2,6-Diaminopimelate <-> meso-2,6-Diaminopimelate  (cytosol)
   Genes: scaffold00010_12384_11452
   KEGG R02735; MetaNetX MNXR97143

7. meso-2,6-diaminoheptanedioate carboxy-lyase (L-lysine-forming), EC 4.1.1.20
   H+ + meso-2,6-Diaminopimelate -> CO2 + L-Lysine  (cytosol)
   Genes: scaffold00007_155290_154070
   KEGG R00451; MetaNetX MNXR97141

8. LL-2,6-diaminoheptanedioate:2-oxoglutarate aminotransferase, EC 2.6.1.83
   2-Oxoglutarate + LL-2,6-Diaminopimelate -> H+ + H2O + L-Glutamate + tetrahydrodipicolinate  (cytosol)
   Genes: scaffold00010_11452_10268
   KEGG R07613; MetaNetX MNXR97144

Genes: scaffold00007_155290_154070, scaffold00014_21068_19650, scaffold00019_34528_33218, scaffold00002_199946_198882, scaffold00002_200910_200008, scaffold00010_12384_11452, scaffold00010_11452_10268